Pentose and glucuronate interconversions in Escherichia coli EC1850
Subsystem of AGORA2 Escherichia coli EC1850, a genome-scale metabolic model of Escherichia coli EC1850, version 2.01. It holds 27 reactions and 43 genes.

reaction | equation | compartment | EC | gene rule | PMID
A5PISO: arabinose-5-phosphate isomerase | D-ribulose 5-phosphate(2-) ⇌ D-Arabinose 5-phosphate | cytosol | 5.3.1.13 | BB97_RS05815 or BB97_RS07620 | -
ABTLOR: L-Arabitol:NAD+ 1-oxidoreductase | L-arabinitol + Nicotinamide adenine dinucleotide ⇌ L-arabinose + proton + Nicotinamide adenine dinucleotide - reduced | cytosol | - | WP_001186359.1 | -
ABTOXy: L-arabinitol:NADP oxidoreductase | L-arabinitol + Nicotinamide adenine dinucleotide phosphate ⇌ L-arabinose + proton + Nicotinamide adenine dinucleotide phosphate - reduced | cytosol | 1.1.1.21 | WP_001186359.1 | -
ARAI: L-arabinose isomerase | L-arabinose ⇌ L-Ribulose | cytosol | 5.3.1.4 | (BB97_RS24425 or WP_000151715.1) or (BB97_RS12160 or BB97_RS12075 or WP_001170658.1 or BB97_RS14760) | -
ALTRH: altronate hydrolase | D-Altronate → 2-Dehydro-3-deoxy-D-gluconate + Water | cytosol | 4.2.1.7 | BB97_RS06335 or WP_001199352.1 | -
DDGLK: 2-dehydro-3-deoxygluconokinase | 2-Dehydro-3-deoxy-D-gluconate + ATP → 2-Dehydro-3-deoxy-D-gluconate 6-phosphate + ADP + proton | cytosol | 2.7.1.178, 2.7.1.45 | BB97_RS04205 | -
DGC3D2: 2-deoxy-D-gluconate 3-dehydrogenase | 2-Dehydro-3-deoxy-D-gluconate + Nicotinamide adenine dinucleotide ⇌ 2,5-Diketo-3-deoxy-D-gluconate + proton + Nicotinamide adenine dinucleotide - reduced | cytosol | - | BB97_RS07625 or WP_000603526.1 | -
DOGDH: 2-deoxy-D-gluconate 3-dehydrogenase | 2-Deoxy-D-gluconate + Nicotinamide adenine dinucleotide ⇌ 3-Dehydro-2-deoxy-D-gluconate + proton + Nicotinamide adenine dinucleotide - reduced | cytosol | - | WP_000603526.1 or BB97_RS07625 | -
DRIBI: D ribose aldose ketose isomerase | D-ribose ⇌ D-ribulose | cytosol | - | BB97_RS16455 | -
GLACOR: L-Galactono-1,4-lactone:oxygen 3-oxidoreductase | L-Galactono-1,4-lactone + O2 ⇌ L-ascorbate + Hydrogen peroxide + proton | cytosol | - | WP_000853959.1 | -
GLHAH: D-Galactono-1,4-lactone hydroxyacylhydrolase | gamma-D-Galactonolactone + Water ⇌ D-Galactonate + proton | cytosol | - | WP_000635546.1 | -
GLRNTPT: ATP:D-galacturonate 1-phosphotransferase | ATP + D-Galacturonate ⇌ ADP + D-Galacturonate 1-phosphate | cytosol | - | WP_001295424.1 | -
GUI1: glucuronate isomerase (D-glucuronate) | D-glucuronate ⇌ D-Fructuronate | cytosol | 5.3.1.12 | WP_000187445.1 or BB97_RS06330 | -
MANAO: Mannonate oxidoreductase | D-Mannonate + Nicotinamide adenine dinucleotide ⇌ D-Fructuronate + proton + Nicotinamide adenine dinucleotide - reduced | cytosol | 1.1.1.57 | (BB97_RS15290 or BB97_RS25145) or WP_000208194.1 | -
GUI2: glucuronate isomerase (D-galacturonate) | D-Galacturonate ⇌ D-Tagaturonate | cytosol | 5.3.1.12 | BB97_RS06330 or WP_000187445.1 | -
TAGURr: tagaturonate reductase | D-Altronate + Nicotinamide adenine dinucleotide ⇌ proton + Nicotinamide adenine dinucleotide - reduced + D-Tagaturonate | cytosol | 1.1.1.58 | BB97_RS15410 or WP_000854633.1 | -
KG6PDC: 3-keto-L-gulonate 6-phosphate decarboxylase | 3-keto-L-gulonate-6-phosphate + proton → Carbon dioxide + L-Xylulose 5-phosphate | cytosol | 4.1.1.85 | BB97_RS00590 | -
RB5PE: L-ribulose-5-phosphate 3-epimerase | L-Ribulose 5-phosphate ⇌ L-Xylulose 5-phosphate | cytosol | 5.1.3.22, 5.-.-.- | 1005545.3.4313_38.peg | -
LCARR: lacaldehyde reductase (R-propane-1,2-diol forming) | proton + (R)-lactaldehyde + Nicotinamide adenine dinucleotide - reduced ⇌ (R)-propane-1,2-diol + Nicotinamide adenine dinucleotide | cytosol | 1.1.1.77 | WP_000013588.1 or BB97_RS07840 | -
LCARRy: Lacaldehyde reductase (R-propane-1,2-diol forming), NADPH | proton + (R)-lactaldehyde + Nicotinamide adenine dinucleotide phosphate - reduced ⇌ (R)-propane-1,2-diol + Nicotinamide adenine dinucleotide phosphate | cytosol | 1.1.1.21 | WP_001186359.1 | -
MNNH: D-mannonate hydrolyase | D-Mannonate → 2-Dehydro-3-deoxy-D-gluconate + Water | cytosol | 4.2.1.8 | WP_000438581.1 or BB97_RS25150 | -
PRKIN: ATP:D-ribulose-5-phosphate 1-phosphotransferase | ATP + D-ribulose 5-phosphate(2-) ⇌ ADP + proton + D-Ribulose 1,5-bisphosphate | cytosol | 2.7.1.19 | WP_001274677.1 or BB97_RS24795 | -
RBP4E: L-ribulose-phosphate 4-epimerase | L-Ribulose 5-phosphate ⇌ D-xylulose 5-phosphate(2-) | cytosol | 5.1.3.4 | BB97_RS24430 or WP_000888654.1 | -
RMK2: Rhamnulokinase | ATP + L-xylulose ⇌ ADP + proton + L-Xylulose 1-phosphate | cytosol | 2.7.1.5 | WP_000144081.1 or BB97_RS02150 | -
UDPG46HL: UDP-glucose 4,6-hydro-lyase (UDP-4-dehydro-6-deoxy-D-glucose-forming) | UDPglucose ⇌ Water + UDP-4-dehydro-6-deoxy-D-glucose | cytosol | - | BB97_RS25150 or WP_000438581.1 | -
UDPGDr: UDPglucoseNAD+ oxidoreductase | Water + 2 Nicotinamide adenine dinucleotide + UDPglucose ⇌ 3 proton + 2 Nicotinamide adenine dinucleotide - reduced + UDP-D-glucuronate | cytosol | 1.1.1.22 | BB97_RS12175 or WP_000704871.1 | -
XYLI1: xylose isomerase | aldehydo-D-xylose ⇌ D-xylulose | cytosol | 5.3.1.5 | (WP_001149589.1 or BB97_RS03965) or (WP_000789986.1 or BB97_RS01525) | -

Genes: BB97_RS05815, BB97_RS07620, WP_001186359.1, BB97_RS06335, WP_001199352.1, BB97_RS24425, WP_000151715.1, BB97_RS12160, BB97_RS12075, WP_001170658.1, BB97_RS14760, BB97_RS04205, BB97_RS07625, WP_000603526.1, BB97_RS16455, WP_000853959.1, WP_000635546.1, WP_001295424.1, WP_000187445.1, BB97_RS06330, BB97_RS00590, WP_000013588.1, BB97_RS07840, BB97_RS15290, BB97_RS25145, WP_000208194.1, WP_000438581.1, BB97_RS25150, WP_001274677.1, BB97_RS24795, 1005545.3.4313_38.peg, BB97_RS24430, WP_000888654.1, WP_000144081.1, BB97_RS02150, BB97_RS15410, WP_000854633.1, BB97_RS12175, WP_000704871.1, WP_001149589.1, BB97_RS03965, WP_000789986.1, BB97_RS01525